One subsystem of Lactobacillus reuteri strain 107j (Tjmoutinho/Lactobacillus), a genome-scale metabolic model of Limosilactobacillus reuteri: 11 reactions and 9 genes.
The model file names no subsystems; reactions are grouped by the subsystem or pathway that their identifiers have in BiGG, VMH, KEGG or MetaCyc, so a group may be only a fragment of its pathway.

reaction | equation | compartment | EC | gene rule | PMID
5-methyltetrahydrofolate:NADP+ oxidoreductase | NADP + 5-Methyltetrahydrofolate <=> NADPH + H+ + 5-10-Methylenetetrahydrofolate | cytosol | 1.5.1.20 | 1598_._332_._peg_._2188 | -
5,10-methylenetetrahydrofolate:NADP+ oxidoreductase | NADP + 5-10-Methylenetetrahydrofolate <=> NADPH + 5-10-Methenyltetrahydrofolate | cytosol | 1.5.1.5 | (1598_._332_._peg_._2186 or 1598_._332_._peg_._2187 or 1598_._332_._peg_._379) and (1598_._332_._peg_._2186 or 1598_._332_._peg_._2187 or 1598_._332_._peg_._379) | -
5,10-Methenyltetrahydrofolate 5-hydrolase(decyclizing) | H2O + 5-10-Methenyltetrahydrofolate <=> H+ + 10-Formyltetrahydrofolate | cytosol | 3.5.4.9 | 1598_._332_._peg_._969 or ((1598_._332_._peg_._2186 or 1598_._332_._peg_._2187 or 1598_._332_._peg_._379) and (1598_._332_._peg_._2186 or 1598_._332_._peg_._2187 or 1598_._332_._peg_._379)) | -
Formate:tetrahydrofolate ligase (ADP-forming) | ATP + Formate + Tetrahydrofolate <=> ADP + Phosphate + 10-Formyltetrahydrofolate | cytosol | 6.3.4.3 | 1598_._332_._peg_._969 | -
rxn03005 | 2 H+ + Tetrahydrofolate + N-Formyl-GAR <=> H2O + 5-10-Methenyltetrahydrofolate + GAR | cytosol | 2.1.2.2 | 1598_._332_._peg_._987 | -
S-Aminomethyldihydrolipoylprotein:(6S)-tetrahydrofolate aminomethyltransferase (ammonia-forming) | H2O + 5-10-Methenyltetrahydrofolate <=> H+ + 5-Formyltetrahydrofolate | cytosol | 2.1.2.10 | 1598_._332_._peg_._987 | -
5-Formyltetrahydrofolate:L-glutamate N-formiminotransferase | L-Glutamate + 5-Formyltetrahydrofolate <=> H+ + Tetrahydrofolate + N-Formyl-L-glutamate | cytosol | 2.1.2.5 | 1598_._332_._peg_._367 | -
5,6,7,8-Tetrahydrofolate:NADP+ oxidoreductase | NADP + Tetrahydrofolate <=> NADPH + H+ + Dihydrofolate | cytosol | 1.5.1.3 | 1598_._332_._peg_._1265 | -
Dihydrofolate:NADP+ oxidoreductase | NADP + Dihydrofolate <=> NADPH + H+ + Folate | cytosol | 1.5.1.3 | 1598_._332_._peg_._1265 | -
5-Formyltetrahydrofolate cyclo-ligase (ADP-forming) | ATP + 5-Formyltetrahydrofolate => ADP + Phosphate + 5-10-Methenyltetrahydrofolate | cytosol | 6.3.3.2 | 1598_._332_._peg_._406 | -
5-methyltetrahydrofolate:NAD+ oxidoreductase | NAD + 5-Methyltetrahydrofolate <=> NADH + H+ + 5-10-Methylenetetrahydrofolate | cytosol | 1.5.1.20 | 1598_._332_._peg_._2188 | -

Subsystem: One carbon pool by folate